Path2Models BMID000000141597: Porphyrin and chlorophyll metabolism
Organism: Streptococcus parauberis (strain KCTC 11537)
5 reactions and 4 genes.
The model assigns no subsystems; reactions are grouped by the KEGG pathway of their KEGG reaction, so a group may be only a fragment of its pathway. Arrows are two-way because the pipeline did not curate directions.

1. L-glutamate:tRNA(Glu) ligase (AMP-forming), EC 6.1.1.17, 6.1.1.24
   ATP + L-glutamate + tRNA(Glu) <=> diphosphate(3-) + AMP + L-glutamyl-tRNA(Glu)  (intracellular)
   Genes: STP_1699 or MetaCyc_GHCN_1764_MONOMER
   KEGG R05578

2. Uroporphyrinogen-III carboxy-lyase, EC 4.1.1.37
   4 H(+) + uroporphyrinogen III(8-) <=> 4 CO(2) + coproporphyrinogen III(4-)  (intracellular)
   KEGG R03197

3. Coproporphyrinogen:oxygen oxidoreductase(decarboxylating), EC 1.3.3.3
   2 H(+) + dioxygen + coproporphyrinogen III(4-) <=> 2 CO(2) + 2 H2O + protoporphyrinogen(2-)  (intracellular)
   Genes: STP_0943
   KEGG R03220

4. coproporphyrinogen-III:S-adenosyl-L-methionine oxidoreductase(decarboxylating), EC 1.3.99.22
   2 CO(2) + 2 5'-deoxyadenosine + protoporphyrinogen(2-) + 2 L-methionine zwitterion <=> 2 S-adenosyl-L-methionine + coproporphyrinogen III(4-)  (intracellular)
   Genes: STP_0943 or MetaCyc_GHCN_981_MONOMER
   KEGG R06895

5. protoheme ferro-lyase (protoporphyrin-forming), EC 4.99.1.1
   2 H(+) + heme b <=> Fe(2+) + Protoporphyrin  (intracellular)
   KEGG R00310